Phospholipid Biosynthesis CL(14:0/16:1(9Z)/14:0/19:0cycw7) (PW624005)

Organism: Kluyvera ascorbata ATCC 33433
Category: Metabolic
Propagated by homology from PW001041

Summary
Phospholipids are membrane components in E. coli. The major phospholipids of E. coli are phosphatidylethanolamine, phosphatidylglycerol, and cardiolipin. All phospholipids contain sn-glycerol-3-phosphate esterified with fatty acids at the sn-1 and sn-2 positions. The reaction starts from a glycerone phosphate (dihydroxyacetone phosphate) produced in glycolysis. The glycerone phosphate is transformed into an sn-glycerol 3-phosphate (glycerol 3 phosphate) by NADPH-driven glycerol-3-phosphate dehydrogenase. sn-Glycerol 3-phosphate is transformed to a 1-acyl-sn-glycerol 3-phosphate (lysophosphatidic acid). This can be achieved by an sn-glycerol-3-phosphate acyltransferase that interacts either with a long-chain acyl-CoA or with an acyl-[acp]. The 1-acyl-sn-glycerol 3-phosphate is transformed into a 1,2-diacyl-sn-glycerol 3-phosphate (phosphatidic acid) through a 1-acylglycerol-3-phosphate O-acyltransferase. This compound is then converted into a CPD-diacylglycerol through a CTP phosphatidate cytididyltransferase. CPD-diacylglycerol can be transformed either into an L-1-phosphatidylserine or an L-1-phosphatidylglycerol-phosphate through a phosphatidylserine synthase or a phosphatidylglycerophosphate synthase, respectively. The L-1-phosphatidylserine transforms into L-1-phosphatidylethanolamine through a phosphatidylserine decarboxylase. On the other hand, L-1-phosphatidylglycerol-phosphate gets transformed into an L-1-phosphatidyl-glycerol through a phosphatidylglycerophosphatase. These 2 products combine to produce a cardiolipin and an ethanolamine. The L-1 phosphatidyl-glycerol can also interact with cardiolipin synthase resulting in a glycerol and a cardiolipin.